Glycolysis / gluconeogenesis in Saccharomyces cerevisiae S288C
Subsystem of The Consensus Genome-Scale Metabolic Model of Yeast (hongzhonglu/digital_cell_course), a genome-scale metabolic model of Saccharomyces cerevisiae S288C. It holds 30 reactions and 41 genes.

reaction | equation | compartment | EC | gene rule | PMID
mitochondrial alcohol dehydrogenase | acetaldehyde + H+ + NADH => ethanol + NAD | mitochondrion | 1.1.1.1 | ADH4 [YGL256W] or ADH3 [YMR083W] | 12499363
aldehyde dehydrogenase (acetylaldehyde, NAD) | acetaldehyde + H2O + NAD => acetate + 2 H+ + NADH | mitochondrion | 1.2.1.5 | ALD4 [YOR374W] | 15256563
D-fructose 1-phosphate D-glyceraldehyde-3-phosphate-lyase | D-fructose 1-phosphate <=> D-glyceraldehyde + dihydroxyacetone phosphate | cytoplasm | 4.1.2.13 | FBA1 [YKL060C] | -
fructose-bisphosphate aldolase | D-fructose 1,6-bisphosphate <=> dihydroxyacetone phosphate + glyceraldehyde 3-phosphate | cytoplasm | 4.1.2.13 | FBA1 [YKL060C] | 8435847
sedoheptulose 1,7-bisphosphate D-glyceraldehyde-3-phosphate-lyase | sedoheptulose 1,7-bisphosphate <=> D-erythrose 4-phosphate + dihydroxyacetone phosphate | cytoplasm | 4.1.2.13 | FBA1 [YKL060C] | -
triose-phosphate isomerase | dihydroxyacetone phosphate <=> glyceraldehyde 3-phosphate | cytoplasm | 5.3.1.1 | TPI1 [YDR050C] | 6759603
glyceraldehyde-3-phosphate dehydrogenase | glyceraldehyde 3-phosphate + NAD + phosphate <=> 1,3-bisphospho-D-glycerate + H+ + NADH | cytoplasm | 1.2.1.12 | TDH3 [YGR192C] or TDH1 [YJL052W] or TDH2 [YJR009C] | 3905788
diphosphoglyceromutase | 1,3-bisphospho-D-glycerate <=> 2,3-bisphospho-D-glyceric acid + H+ | cytoplasm | 5.4.2.11 | GPM1 [YKL152C] | 6313356
phosphoglycerate kinase | 1,3-bisphospho-D-glycerate + ADP <=> 3-phosphonato-D-glycerate(3-) + ATP | cytoplasm | 2.7.2.3 | PGK1 [YCR012W] | 6347186
phosphoglycerate mutase | 3-phosphonato-D-glycerate(3-) <=> 2-phospho-D-glyceric acid | cytoplasm | 5.4.2.11 | YOR283W or GPM1 [YKL152C] | 3033435
enolase | 2-phospho-D-glyceric acid <=> H2O + phosphoenolpyruvate | cytoplasm | 4.2.1.11 | ERR2 [YPL281C] or ENO1 [YGR254W] or ENO2 [YHR174W] or ERR3 [YMR323W] or ERR1 [YOR393W] | 7520111
pyruvate kinase | ADP + H+ + phosphoenolpyruvate => ATP + pyruvate | cytoplasm | 2.7.1.40 | CDC19 [YAL038W] or PYK2 [YOR347C] | 6185493
pyruvate decarboxylase | H+ + pyruvate => acetaldehyde + carbon dioxide | cytoplasm | 4.1.1.-, 4.1.1.1, 4.1.1.43, 4.1.1.74 | PDC6 [YGR087C] or PDC1 [YLR044C] or PDC5 [YLR134W] | -
aldehyde dehydrogenase (acetaldehyde, NADP) | acetaldehyde + H2O + NADP(+) => acetate + 2 H+ + NADPH | cytoplasm | 1.2.1.4 | ALD6 [YPL061W] | 15256563
pyruvate decarboxylase (acetoin-forming) | acetaldehyde + H+ + pyruvate => (R)-acetoin + carbon dioxide | cytoplasm | 4.1.1.-, 4.1.1.1, 4.1.1.43, 4.1.1.74 | PDC6 [YGR087C] or PDC1 [YLR044C] or PDC5 [YLR134W] | 12902239
alcohol dehydrogenase, (acetaldehyde to ethanol) | acetaldehyde + H+ + NADH => ethanol + NAD | cytoplasm | 1.1.1.1 | ADH5 [YBR145W] or ADH1 [YOL086C] | 12499363
acetaldehyde dehydrogenase | acetaldehyde + H2O + NAD => acetate + 2 H+ + NADH | cytoplasm | 1.2.1.3 | HFD1 [YMR110C] or ALD2 [YMR170C] or ALD5 [YER073W] or ALD4 [YOR374W] | -
hexokinase (D-fructose:ATP) | ATP + D-fructose => ADP + D-fructose 6-phosphate + H+ | cytoplasm | 2.7.1.1 | NGK1 [YLR446W] or HXK1 [YFR053C] or HXK2 [YGL253W] | -
glucose-6-phosphate isomerase | D-glucose 6-phosphate <=> D-fructose 6-phosphate | cytoplasm | 5.3.1.9 | PGI1 [YBR196C] | 8435847
phosphofructokinase | ATP + D-fructose 6-phosphate => ADP + D-fructose 1,6-bisphosphate + H+ | cytoplasm | 2.7.1.11 | PFK1 [YGR240C] and PFK2 [YMR205C] | 3007939
hexokinase (D-glucose:ATP) | ATP + D-glucose => ADP + D-glucose 6-phosphate + H+ | cytoplasm | 2.7.1.1, 2.7.1.2 | NGK1 [YLR446W] or GLK1 [YCL040W] or HXK1 [YFR053C] or HXK2 [YGL253W] or EMI2 [YDR516C] | 6394965
hexokinase (D-mannose:ATP) | ATP + D-mannose => ADP + D-mannose 6-phosphate + H+ | cytoplasm | 2.7.1.1 | NGK1 [YLR446W] or HXK1 [YFR053C] or HXK2 [YGL253W] | -
phosphofructokinase (s7p) | ATP + sedoheptulose 7-phosphate => ADP + H+ + sedoheptulose 1,7-bisphosphate | cytoplasm | 2.7.1.11 | PFK1 [YGR240C] and PFK2 [YMR205C] | -
pyruvate dehydrogenase | coenzyme A + NAD + pyruvate => acetyl-CoA + carbon dioxide + NADH | mitochondrion | 1.2.4.1, 1.8.1.4, 2.3.1.12 | PDB1 [YBR221C] and PDA1 [YER178W] and LPD1 [YFL018C] and PDX1 [YGR193C] and LAT1 [YNL071W] | 8433986
ATP:D-fructose 6-phosphotransferase | ATP + D-fructose => ADP + H+ + beta-D-Fructose 6-phosphate | cytoplasm | 2.7.1.1 | NGK1 [YLR446W] | -
ATP:beta-D-glucose 6-phosphotransferase | ATP + beta-D-Glucose => ADP + H+ + beta-D-Glucose 6-phosphate | cytoplasm | 2.7.1.1 | NGK1 [YLR446W] | -
alpha-D-Glucose 6-phosphate ketol-isomerase | alpha-D-Glucose 6-phosphate <=> beta-D-Glucose 6-phosphate | cytoplasm | 5.1.3.15 | YMR099C | -
ATP:alpha-D-glucose 6-phosphotransferase | ATP + alpha-D-Glucose => ADP + H+ + alpha-D-Glucose 6-phosphate | cytoplasm | 2.7.1.1 | NGK1 [YLR446W] | -
ATP:D-glucosamine 6-phosphotransferase | ATP + D-Glucosamine => ADP + alpha-D-glucosamine 6-phosphate + H+ | cytoplasm | 2.7.1.1 | NGK1 [YLR446W] | -
ATP:D-fructose 6-phosphotransferase | ATP + beta-D-Fructose => ADP + H+ + beta-D-Fructose 6-phosphate | cytoplasm | 2.7.1.1 | NGK1 [YLR446W] | -

Genes: ADH4, ADH3, ALD6, ALD4, FBA1, GPM1, ERR2, ENO1, ENO2, ERR3, ERR1, PGI1, TDH3, TDH1, TDH2, NGK1, HXK1, HXK2, GLK1, EMI2, PFK1, PFK2, PGK1, YOR283W, PDC6, PDC1, PDC5, PDB1, PDA1, LPD1, PDX1, LAT1, CDC19, PYK2, TPI1, ADH5, ADH1, HFD1, ALD2, ALD5, YMR099C